D-Glutamine and D-glutamate metabolism in Sulfolobus solfataricus (strain 98/2)
Subsystem of Path2Models BMID000000142834, a genome-scale metabolic model of Sulfolobus solfataricus (strain 98/2). It holds 3 reactions and 6 genes.
The model assigns no subsystems; reactions are grouped by the KEGG pathway of their KEGG reaction, so a group may be only a fragment of its pathway. Arrows are two-way because the pipeline did not curate directions.

1. L-Glutamine amidohydrolase, EC 1.4.1.13, 1.4.7.1, 3.5.1.2, 3.5.1.38, 4.3.3.6, 6.3.5.4, 6.3.5.5
   H2O + L-glutamine zwitterion <-> NH4(+) + L-glutamate  (intracellular)
   Genes: Ssol_0246 or Ssol_1341

2. L-glutamate:NAD+ oxidoreductase (deaminating), EC 1.4.1.2, 1.4.1.3, 1.4.1.4
   H2O + NAD(+) + L-glutamate <-> H(+) + NADH(2-) + NH4(+) + 2-oxoglutarate  (intracellular)
   Genes: Ssol_2298 or Ssol_2705 or Ssol_2737 or Ssol_1877

3. L-Glutamate:NADP+ oxidoreductase (deaminating), EC 1.4.1.13, 1.4.1.2, 1.4.1.3, 1.4.1.4
   H2O + NADP(+) + L-glutamate <-> H(+) + NH4(+) + 2-oxoglutarate + NADPH  (intracellular)
   Genes: Ssol_2298 or Ssol_2705 or Ssol_2737 or Ssol_1877

Genes: Ssol_2298, Ssol_2705, Ssol_2737, Ssol_1877, Ssol_0246, Ssol_1341